# Nitrogen cycle - Azospirillum argentinense
KEGG pathway aare01310
Organism: Azospirillum argentinense (Prokaryotes > Bacteria > Alphaproteobacteria > Azospirillum)
Derived from the reference map by orthology, which does not show that the pathway is active here.
Class: Pathway map

This map is essentially the same as map00910 Nitrogen metabolism, but an emphasis here is how chemical compounds are transformed as a biogeochemical cycle and how different microorganisms are involved in specific transformation processes represented by KEGG module M numbers. They include: nitrogen fixation of converting atmospheric nitrogen to ammonia by diazotrophs, such as Rhizobium and Klebsiella, nitrification or oxidation of ammonia to nitrite and nitrate by denitrifying bacteria, such as Nitrosospira, denitrification or reduction of nitrate ultimately to molecular nitrogen by denitrifying bacteria, such as Pseudomonas, dissimilatory nitrate reduction from nitrate to ammonia by many bacteria including Enterobacteria, and annamox or anaerobic ammonium oxidation for conversion of nitrite and ammonium ion directly to molecular nitrogen by certain Planctomycetota. In the nitrogen cycle, eukaryotes are involved only in the energy-consuming assimilatory nitrate reduction. More details of organism groups responsible for each transformation step can be viewed from Taxonomy mapping.

## Assimilatory nitrate reduction, nitrate => ammonia (module M00531, complete in this genome)
1) Nitrate => Nitrite. Nitrite + Acceptor + H2O <=> Nitrate + Reduced acceptor (R00798, EC 1.7.99.-). Catalysed by assimilatory nitrate reductase catalytic subunit: D3093_20780; nitrate reductase (cytochrome): napA (D3093_22985), napA (D3093_28725); nitrate reductase (cytochrome), electron transfer subunit: D3093_22990, D3093_28720.
2) Nitrite => Ammonia. Ammonia + 3 NAD+ + 2 H2O <=> Nitrite + 3 NADH + 3 H+ (R00787, EC 1.7.1.4). Catalysed by nitrite reductase [NAD(P)H] small subunit: nirD (D3093_20785); nitrite reductase [NAD(P)H] large subunit: D3093_20790. Alternatively: Ammonia + 3 NADP+ + 2 H2O <=> Nitrite + 3 NADPH + 3 H+ (R00789, EC 1.7.1.4). Catalysed by nitrite reductase [NAD(P)H] small subunit: nirD; nitrite reductase [NAD(P)H] large subunit: D3093_20790.

## Denitrification, nitrate => nitrogen (module M00529, partly present)
1) Nitrate => Nitrite. Reaction R00798 (D3093_20780, napA, D3093_22990, D3093_28720), as in step 1 of module M00531.
* Alternative to step 1: Nitrate => Nitrite. 2 Ferrocytochrome + Nitrate <=> 2 Ferricytochrome + Nitrite + H2O (R03071, EC 1.9.6.1). Catalysed by nitrate reductase (cytochrome): napA.
2) Nitrite => Nitric oxide. Reaction R00783 or R00785. No gene is listed for this step.
3) Nitric oxide => Nitrous oxide. 2 Nitric oxide + 2 Ferrocytochrome c + 2 H+ <=> Nitrous oxide + 2 Ferricytochrome c + H2O (R00294, EC 1.7.2.5). Catalysed by nitric oxide reductase subunit C: D3093_30120, D3093_32635; nitric oxide reductase subunit B: D3093_32630.
4) Nitrous oxide => Nitrogen. Nitrogen + 2 Ferricytochrome c + H2O <=> Nitrous oxide + 2 Ferrocytochrome c + 2 H+ (R02804, EC 1.7.2.4). Catalysed by nitrous-oxide reductase: nosZ (D3093_32140).

## Further reactions
* Nitrogen => Ammonia. 16 ATP + Nitrogen + 8 Reduced ferredoxin + 8 H+ + 16 H2O <=> 16 Orthophosphate + 16 ADP + 8 Oxidized ferredoxin + 2 Ammonia + Hydrogen (R05185, EC 1.18.6.1). Catalysed by nitrogenase molybdenum-iron protein alpha chain: nifD (D3093_13655); nitrogenase iron protein NifH: nifH (D3093_13660); nitrogenase molybdenum-iron protein beta chain: nifK (D3093_13650).

## Modules complete in this genome
* Assimilatory nitrate reduction, nitrate => ammonia (M00531)
* Nitrogen fixation, nitrogen => ammonia (M00175)
